# Metabolic pathways - Ectopseudomonas mendocina ymp (part 6 of 9)
KEGG pathway pmy01100
Organism: Ectopseudomonas mendocina ymp (Prokaryotes > Bacteria > other Gammaproteobacteria > Ectopseudomonas)
Genes are placed on KEGG's reference pathway by orthology. The organism may not use every step.

Polyamine biosynthesis, arginine => agmatine => putrescine => spermidine (module M00133, partly present)
1. L-Arginine <=> Agmatine. L-Arginine <=> Agmatine + CO2 (R00566, EC 4.1.1.19). Catalysed by arginine decarboxylase: Pmen_2068; arginine decarboxylase: Pmen_0727.
2. Agmatine <=> Putrescine. Agmatine + H2O <=> Putrescine + Urea (R01157, EC 3.5.3.11). Catalysed by agmatinase: Pmen_4051.
3. New starting compound: S-Adenosyl-L-methionine <=> S-Adenosylmethioninamine. Reaction R00178. No gene is listed for this step.
4. S-Adenosylmethioninamine + Putrescine <=> Spermidine. Reaction R01920. No gene is listed for this step.

Acylglycerol degradation (module M00098, partly present)
1. Triacylglycerol <=> 1,2-Diacyl-sn-glycerol. Triacylglycerol + H2O <=> 1,2-Diacyl-sn-glycerol + Fatty acid (R02250, EC 3.1.1.3). Catalysed by triacylglycerol lipase: Pmen_0272, Pmen_1763, Pmen_2564.
2. 1,2-Diacyl-sn-glycerol <=> 1-Acylglycerol. 1,2-Diacyl-sn-glycerol + H2O <=> 1-Acylglycerol + Fatty acid (R02687, EC 3.1.1.3). Catalysed by triacylglycerol lipase: Pmen_0272, Pmen_1763, Pmen_2564.
3. 1-Acylglycerol <=> Glycerol. Reaction R01351. No gene is listed for this step.

UDP-L-FucNAc biosynthesis, UDP-GlcNAc => UDP-L-FucNAc (module M00923, partly present)
1. UDP-N-acetyl-alpha-D-glucosamine <=> UDP-2-acetamido-2,6-dideoxy-beta-L-arabino-hexos-4-ulose. UDP-N-acetyl-alpha-D-glucosamine <=> UDP-2-acetamido-2,6-dideoxy-beta-L-arabino-hexos-4-ulose + H2O (R09697, EC 4.2.1.115). Catalysed by UDP-N-acetylglucosamine 4,6-dehydratase: Pmen_1872.
2. UDP-2-acetamido-2,6-dideoxy-beta-L-arabino-hexos-4-ulose <=> UDP-2-acetamido-2,6-dideoxy-beta-L-lyxo-4-hexulose. Reaction R12553. No gene is listed for this step.
3. UDP-2-acetamido-2,6-dideoxy-beta-L-lyxo-4-hexulose <=> UDP-2-acetamido-2,6-dideoxy-beta-L-talose. Reaction R12552. No gene is listed for this step.
4. UDP-2-acetamido-2,6-dideoxy-beta-L-talose <=> UDP-N-acetyl-beta-L-fucosamine (R10676, EC 5.1.3.28). Catalysed by UDP-N-acetyl-L-fucosamine synthase: Pmen_1873.

GDP-DDmanHep biosynthesis, sedoheptulose-7P => GDP-DDmanHep (module M01028, partly present)
1. Sedoheptulose 7-phosphate <=> D-glycero-alpha-D-manno-Heptose 7-phosphate (R09769, EC 5.3.1.28). Catalysed by D-sedoheptulose 7-phosphate isomerase: Pmen_0909, Pmen_1230.
2. D-glycero-alpha-D-manno-Heptose 7-phosphate <=> D-glycero-alpha-D-manno-Heptose 1,7-bisphosphate. Reaction R09770. No gene is listed for this step.
3. D-glycero-alpha-D-manno-Heptose 1,7-bisphosphate <=> D-glycero-alpha-D-manno-Heptose 1-phosphate. D-glycero-alpha-D-manno-Heptose 1,7-bisphosphate + H2O <=> D-glycero-alpha-D-manno-Heptose 1-phosphate + Orthophosphate (R09771, EC 3.1.3.83). Catalysed by D-glycero-D-manno-heptose 1,7-bisphosphate phosphatase: Pmen_0012.
4. D-glycero-alpha-D-manno-Heptose 1-phosphate <=> GDP-D-glycero-alpha-D-manno-heptose. Reaction R09772. No gene is listed for this step.

Dimethylsulfoniopropionate (DMSP) degradation, demethylation pathway, DMSP => methanethiol (module M00990, partly present)
1. S,S-Dimethyl-beta-propiothetin <=> 3-(Methylthio)propanoate. Reaction R10333. No gene is listed for this step.
2. 3-(Methylthio)propanoate <=> 3-(Methylthio)propanoyl-CoA. ATP + 3-(Methylthio)propanoate + CoA <=> AMP + Diphosphate + 3-(Methylthio)propanoyl-CoA (R10820, EC 6.2.1.44). Catalysed by 3-(methylthio)propionyl---CoA ligase: Pmen_0437, Pmen_3817.
3. 3-(Methylthio)propanoyl-CoA <=> 3-(Methylthio)acryloyl-CoA. 3-(Methylthio)propanoyl-CoA + Acceptor <=> 3-(Methylthio)acryloyl-CoA + Reduced acceptor (R11130, EC 1.3.99.41). Catalysed by 3-(methylsulfanyl)propanoyl-CoA dehydrogenase: Pmen_0380, Pmen_3819, Pmen_4079, Pmen_4081.
4. 3-(Methylthio)acryloyl-CoA <=> Methanethiol + Acetaldehyde. Reaction R10936. No gene is listed for this step.

Further reactions
  (25R)-3alpha,7alpha,12alpha-Trihydroxy-5beta-cholestan-26-oyl-CoA <=> (25S)-3alpha,7alpha,12alpha-Trihydroxy-5beta-cholestan-26-oyl-CoA (R08734, EC 5.1.99.4). Catalysed by alpha-methylacyl-CoA racemase: Pmen_2969.
  (25R)-3alpha,7alpha-Dihydroxy-5beta-cholestanoyl-CoA <=> (25S)-3alpha,7alpha-Dihydroxy-5beta-cholestanoyl-CoA (R08739, EC 5.1.99.4). Catalysed by alpha-methylacyl-CoA racemase: Pmen_2969.
  3-Hydroxypropionyl-CoA <=> Propenoyl-CoA. 3-Hydroxypropionyl-CoA <=> Propenoyl-CoA + H2O (R03045, EC 4.2.1.17). Catalysed by 3-hydroxyacyl-CoA dehydrogenase / enoyl-CoA hydratase / 3-hydroxybutyryl-CoA epimerase: Pmen_2590; 3-hydroxyacyl-CoA dehydrogenase / enoyl-CoA hydratase / 3-hydroxybutyryl-CoA epimerase / enoyl-CoA isomerase: Pmen_1580.
  Propenoyl-CoA <=> Propanoyl-CoA. Propanoyl-CoA + NADP+ <=> Propenoyl-CoA + NADPH + H+ (R00919, EC 1.3.1.-). Catalysed by acrylyl-CoA reductase (NADPH): Pmen_2529.
  3-Oxo-OPC8-CoA <=> OPC6-CoA. OPC6-CoA + Acetyl-CoA <=> CoA + 3-Oxo-OPC8-CoA (R07891, EC 2.3.1.16). Catalysed by acetyl-CoA acyltransferase: Pmen_1581, Pmen_3228.
  3-Oxo-OPC6-CoA <=> OPC4-CoA. OPC4-CoA + Acetyl-CoA <=> CoA + 3-Oxo-OPC6-CoA (R07895, EC 2.3.1.16). Catalysed by acetyl-CoA acyltransferase: Pmen_1581, Pmen_3228.
  3-Oxo-OPC4-CoA <=> (+)-7-Isojasmonic acid CoA. (+)-7-Isojasmonic acid CoA + Acetyl-CoA <=> CoA + 3-Oxo-OPC4-CoA (R07899, EC 2.3.1.16). Catalysed by acetyl-CoA acyltransferase: Pmen_1581, Pmen_3228.
  (R)-3-Hydroxybutanoyl-CoA <=> Crotonoyl-CoA. (R)-3-Hydroxybutanoyl-CoA <=> Crotonoyl-CoA + H2O (R03027, EC 4.2.1.55). Catalysed by 3-hydroxybutyryl-CoA dehydratase: Pmen_1493.
  2-Oxoglutarate <=> L-Glutamate. L-Glutamate + NADP+ + H2O <=> 2-Oxoglutarate + Ammonia + NADPH + H+ (R00248, EC 1.4.1.13, 1.4.1.4). Catalysed by glutamate dehydrogenase (NADP+): Pmen_1771; glutamate synthase (NADPH) large chain: Pmen_0550; glutamate synthase (NADPH) small chain: Pmen_0551.
  D-Erythrose 4-phosphate + Glycerone phosphate <=> Sedoheptulose 1,7-bisphosphate. Sedoheptulose 1,7-bisphosphate <=> Glycerone phosphate + D-Erythrose 4-phosphate (R01829, EC 4.1.2.13). Catalysed by fructose-bisphosphate aldolase, class II: Pmen_0462.
  5'-Methylthioadenosine <=> S-Methyl-5-thio-D-ribose 1-phosphate. 5'-Methylthioadenosine + Orthophosphate <=> Adenine + S-Methyl-5-thio-D-ribose 1-phosphate (R01402, EC 2.4.2.28). Catalysed by purine-nucleoside/S-methyl-5'-thioadenosine phosphorylase / adenosine deaminase: Pmen_0970.
  S-Methyl-5-thio-D-ribose 1-phosphate <=> S-Methyl-5-thio-D-ribulose 1-phosphate (R04420, EC 5.3.1.23). Catalysed by methylthioribose-1-phosphate isomerase: Pmen_1847.
  1,2-Dihydroxy-5-(methylthio)pent-1-en-3-one <=> 4-Methylthio-2-oxobutanoic acid. 1,2-Dihydroxy-5-(methylthio)pent-1-en-3-one + Oxygen <=> 4-Methylthio-2-oxobutanoic acid + Formate (R07364, EC 1.13.11.54). Catalysed by 1,2-dihydroxy-3-keto-5-methylthiopentene dioxygenase: Pmen_1884.
  4-Methylthio-2-oxobutanoic acid <=> L-Methionine. 4-Methylthio-2-oxobutanoic acid + L-Glutamate <=> L-Methionine + 2-Oxoglutarate (R07396, EC 2.6.1.57). Catalysed by aromatic-amino-acid transaminase: Pmen_2738.
  trans-Anhydromevalonate 5-phosphate <=> Isopentenyl phosphate. trans-Anhydromevalonate 5-phosphate <=> Isopentenyl phosphate + CO2 (R12895, EC 4.1.1.126). Catalysed by flavin prenyltransferase: Pmen_3825.
  Phosphoenolpyruvate <=> Pyruvate. ATP + Pyruvate <=> ADP + Phosphoenolpyruvate (R00200, EC 2.7.1.40). Catalysed by pyruvate kinase: Pmen_2773, Pmen_3261.
  1,4-Dihydroxy-2-naphthoyl-CoA <=> 1,4-Dihydroxy-2-naphthoate. 1,4-Dihydroxy-2-naphthoyl-CoA + H2O <=> 1,4-Dihydroxy-2-naphthoate + CoA (R07262, EC 3.1.2.28). Catalysed by 1,4-dihydroxy-2-naphthoyl-CoA hydrolase: Pmen_2463.
  L-2-Aminoadipate <=> 2-Oxoadipate. L-2-Aminoadipate + 2-Oxoglutarate <=> 2-Oxoadipate + L-Glutamate (R01939, EC 2.6.1.39). Catalysed by 2-aminoadipate transaminase: Pmen_2671.
  2-Phosphoglycolate <=> Glycolate. 2-Phosphoglycolate + H2O <=> Glycolate + Orthophosphate (R01334, EC 3.1.3.18). Catalysed by phosphoglycolate phosphatase: Pmen_1621, Pmen_3998, Pmen_4457.
  Glycolate + Oxygen <=> Glyoxylate + Hydrogen peroxide (R00475, EC 1.1.3.15). Catalysed by glycolate dehydrogenase FAD-linked subunit: Pmen_0203; glycolate dehydrogenase FAD-binding subunit: Pmen_0202; glycolate dehydrogenase iron-sulfur subunit: Pmen_0201.
  Glyoxylate + L-Glutamate <=> 2-Oxoglutarate + Glycine. Glycine + 2-Oxoglutarate <=> Glyoxylate + L-Glutamate (R00372, EC 2.6.1.-). Catalysed by 2-aminoadipate transaminase: Pmen_2671.
  Glyoxylate <=> Glycine. L-Alanine + Glyoxylate <=> Pyruvate + Glycine (R00369, EC 2.6.1.-). Catalysed by 2-aminoadipate transaminase: Pmen_2671.
  Uridine <=> alpha-D-Ribose 1-phosphate. Uridine + Orthophosphate <=> Uracil + alpha-D-Ribose 1-phosphate (R01876, EC 2.4.2.2). Catalysed by purine/pyrimidine-nucleoside phosphorylase: Pmen_2513.
  Demethylmenaquinol <=> Menaquinol. Demethylmenaquinol + S-Adenosyl-L-methionine <=> Menaquinol + S-Adenosyl-L-homocysteine (R09736, EC 2.1.1.163). Catalysed by demethylmenaquinone methyltransferase / 2-methoxy-6-polyprenyl-1,4-benzoquinol methylase: Pmen_0523.
  UDP-glucose <=> UDP-glucuronate. UDP-glucose + H2O + 2 NAD+ <=> UDP-glucuronate + 2 NADH + 2 H+ (R00286, EC 1.1.1.22). Catalysed by UDPglucose 6-dehydrogenase: Pmen_2354.
  D-Xylulose <=> D-Xylulose 5-phosphate. ATP + D-Xylulose <=> ADP + D-Xylulose 5-phosphate (R01639, EC 2.7.1.17). Catalysed by xylulokinase: Pmen_4473.
  5-Carboxy-2-pentenoyl-CoA <=> (3S)-3-Hydroxyadipyl-CoA. 5-Carboxy-2-pentenoyl-CoA + H2O <=> (3S)-3-Hydroxyadipyl-CoA (R06942, EC 4.2.1.17). Catalysed by 3-hydroxyacyl-CoA dehydrogenase / enoyl-CoA hydratase / 3-hydroxybutyryl-CoA epimerase: Pmen_2590; 3-hydroxyacyl-CoA dehydrogenase / enoyl-CoA hydratase / 3-hydroxybutyryl-CoA epimerase / enoyl-CoA isomerase: Pmen_1580.
  (3S)-3-Hydroxyadipyl-CoA <=> 3-Oxoadipyl-CoA. (3S)-3-Hydroxyadipyl-CoA + NAD+ <=> 3-Oxoadipyl-CoA + NADH + H+ (R06941, EC 1.1.1.35). Catalysed by 3-hydroxyacyl-CoA dehydrogenase / enoyl-CoA hydratase / 3-hydroxybutyryl-CoA epimerase: Pmen_2590; 3-hydroxyacyl-CoA dehydrogenase / enoyl-CoA hydratase / 3-hydroxybutyryl-CoA epimerase / enoyl-CoA isomerase: Pmen_1580.
  3-Oxoadipyl-CoA <=> Succinyl-CoA. Succinyl-CoA + Acetyl-CoA <=> CoA + 3-Oxoadipyl-CoA (R00829, EC 2.3.1.16). Catalysed by acetyl-CoA acyltransferase: Pmen_1581, Pmen_3228.
  3,4-Dihydroxy-L-phenylalanine <=> 4,5-seco-Dopa. 3,4-Dihydroxy-L-phenylalanine + Oxygen <=> 4,5-seco-Dopa (R08836, EC 1.13.11.-). Catalysed by 4,5-DOPA dioxygenase extradiol: Pmen_2526.
  Coproporphyrin III <=> Fe-coproporphyrin III. Fe-coproporphyrin III + 2 H+ <=> Coproporphyrin III + Fe2+ (R11329, EC 4.99.1.9). Catalysed by protoporphyrin/coproporphyrin ferrochelatase: Pmen_1077.
  Oxaloacetate <=> L-Aspartate. L-Aspartate + 2-Oxoglutarate <=> Oxaloacetate + L-Glutamate (R00355, EC 2.6.1.1). Catalysed by aspartate aminotransferase: Pmen_3114.
  Pyruvate <=> L-Alanine. L-Alanine + 2-Oxoglutarate <=> Pyruvate + L-Glutamate (R00258, EC 2.6.1.2). Catalysed by alanine-synthesizing transaminase: Pmen_2522.
  Anthraniloyl-CoA <=> 2-Methylquinolin-4-ol. Anthraniloyl-CoA + 2 Malonyl-CoA <=> 2-Methylquinolin-4-ol + 3 CO2 + 3 CoA (R12049, EC 2.3.1.-). Catalysed by acyl carrier protein: Pmen_1629.
  Indoleglycerol phosphate <=> Indole. Indoleglycerol phosphate <=> Indole + D-Glyceraldehyde 3-phosphate (R02340, EC 4.2.1.20). Catalysed by tryptophan synthase alpha chain: Pmen_0070; tryptophan synthase beta chain: Pmen_0071.
  Acetate <=> Acetyl-CoA. ATP + Acetate + CoA <=> AMP + Diphosphate + Acetyl-CoA (R00235, EC 6.2.1.1). Catalysed by acetyl-CoA synthetase: Pmen_3109, Pmen_3595.
  5,10-Methylenetetrahydrofolate <=> 5-Methyltetrahydrofolate. 5-Methyltetrahydrofolate + NAD+ <=> 5,10-Methylenetetrahydrofolate + NADH + H+ (R07168, EC 1.5.1.54). Catalysed by methylenetetrahydrofolate reductase (NADH): Pmen_0448.
  L-4-Hydroxyphenylglycine + L-Arginine + L-Serine <=> Nocardicin G. 5 ATP + 3 L-4-Hydroxyphenylglycine + L-Arginine + L-Serine + H2O <=> 5 AMP + 5 Diphosphate + Nocardicin G + L-4-Hydroxyphenylglycyl-L-arginine (R10880). Catalysed by MbtH protein: Pmen_2864.
  Thiamin monophosphate <=> Thiamine. Thiamin monophosphate + H2O <=> Thiamine + Orthophosphate (R02135, EC 3.1.3.100). Catalysed by ribosome biogenesis GTPase / thiamine phosphate phosphatase: Pmen_0626.
  2-trans,6-trans-Farnesal <=> Farnesoic acid. 2-trans,6-trans-Farnesal + NAD+ + H2O <=> Farnesoic acid + NADH + H+ (R08146, EC 1.2.1.3). Catalysed by aldehyde dehydrogenase (NAD+): Pmen_0440.
  L-Threonine <=> 2-Oxobutanoate. L-Threonine <=> 2-Oxobutanoate + Ammonia (R00996, EC 4.3.1.19). Catalysed by threonine dehydratase: Pmen_3749, Pmen_4221.
  7,8-Dihydroneopterin 3'-triphosphate <=> 6-Pyruvoyltetrahydropterin. 7,8-Dihydroneopterin 3'-triphosphate <=> 6-Pyruvoyltetrahydropterin + Triphosphate (R04286, EC 4.2.3.12). Catalysed by 6-pyruvoyltetrahydropterin/6-carboxytetrahydropterin synthase: Pmen_1990.
  Ammonia <=> L-Glutamine. ATP + L-Glutamate + Ammonia <=> ADP + Orthophosphate + L-Glutamine (R00253, EC 6.3.1.2). Catalysed by glutamine synthetase: Pmen_0341, Pmen_0342, Pmen_0676, Pmen_2634, Pmen_2858, Pmen_3468, Pmen_4140, Pmen_4366, Pmen_4525.
  L-Aspartate 4-semialdehyde <=> L-2,4-Diaminobutanoate. L-Glutamate + L-Aspartate 4-semialdehyde <=> 2-Oxoglutarate + L-2,4-Diaminobutanoate (R06977, EC 2.6.1.76). Catalysed by diaminobutyrate-2-oxoglutarate transaminase: Pmen_2868.
  Propanoyl-CoA <=> Propenoyl-CoA. Electron-transferring flavoprotein + Propanoyl-CoA <=> Reduced electron-transferring flavoprotein + Propenoyl-CoA (R04432, EC 1.3.8.1). Catalysed by butyryl-CoA dehydrogenase: Pmen_2037.
  3-Oxopropanoate <=> Acetyl-CoA. 3-Oxopropanoate + CoA + NAD+ <=> Acetyl-CoA + CO2 + NADH + H+ (R00705, EC 1.2.1.18, 1.2.1.27). Catalysed by malonate-semialdehyde dehydrogenase (acetylating) / methylmalonate-semialdehyde dehydrogenase: Pmen_0414, Pmen_1377, Pmen_3694, Pmen_4593.
  3-Oxopropanoate <=> Acetyl-CoA. 3-Oxopropanoate + CoA + NADP+ <=> Acetyl-CoA + CO2 + NADPH + H+ (R00706, EC 1.2.1.18). Catalysed by malonate-semialdehyde dehydrogenase (acetylating) / methylmalonate-semialdehyde dehydrogenase: Pmen_0414, Pmen_1377, Pmen_3694, Pmen_4593.
  Nitrate <=> Nitrite. 2 Ferrocytochrome + Nitrate <=> 2 Ferricytochrome + Nitrite + H2O (R03071, EC 1.9.6.1). Catalysed by nitrate reductase (cytochrome): Pmen_2981.
  5-Carboxymethyl-2-hydroxymuconate <=> 5-Carboxy-2-oxohept-3-enedioate (R04379, EC 5.3.3.10). Catalysed by 5-carboxymethyl-2-hydroxymuconate isomerase: Pmen_1340.
  Acetoacetate <=> (R)-3-Hydroxybutanoate. (R)-3-Hydroxybutanoate + NAD+ <=> Acetoacetate + NADH + H+ (R01361, EC 1.1.1.30). Catalysed by 3-hydroxybutyrate dehydrogenase: Pmen_4355.
  3-Aminopropanal <=> beta-Alanine. 3-Aminopropanal + NAD+ + H2O <=> beta-Alanine + NADH + H+ (R00904, EC 1.2.1.3). Catalysed by aldehyde dehydrogenase (NAD+): Pmen_0440.
  8-Amino-7-(carboxyamino)nonanoate <=> Dethiobiotin. 8-Amino-7-(carboxyamino)nonanoate + ATP <=> Dethiobiotin + ADP + Orthophosphate (R12934, EC 6.3.3.3). Catalysed by dethiobiotin synthetase: Pmen_4084.
  CDP-4-dehydro-6-deoxy-D-glucose <=> CDP-4-dehydro-3,6-dideoxy-D-glucose. CDP-4-dehydro-3,6-dideoxy-D-glucose + NAD+ + H2O <=> CDP-4-dehydro-6-deoxy-D-glucose + NADH + H+ (R03391, EC 1.17.1.1). Catalysed by CDP-4-dehydro-6-deoxyglucose reductase, E3: Pmen_0311.
  CDP-4-dehydro-6-deoxy-D-glucose <=> CDP-4-dehydro-3,6-dideoxy-D-glucose. CDP-4-dehydro-3,6-dideoxy-D-glucose + NADP+ + H2O <=> CDP-4-dehydro-6-deoxy-D-glucose + NADPH + H+ (R03392, EC 1.17.1.1). Catalysed by CDP-4-dehydro-6-deoxyglucose reductase, E3: Pmen_0311.
  L-Histidine <=> Hercynine. L-Histidine + 3 S-Adenosyl-L-methionine + H+ <=> Hercynine + 3 S-Adenosyl-L-homocysteine (R01169, EC 2.1.1.44). Catalysed by L-histidine Nalpha-methyltransferase: Pmen_4038.
  1D-myo-Inositol 3-phosphate <=> myo-Inositol. 1D-myo-Inositol 3-phosphate + H2O <=> myo-Inositol + Orthophosphate (R01187, EC 3.1.3.25). Catalysed by myo-inositol-1(or 4)-monophosphatase: Pmen_3515.
  N4-Acetylaminobutanal <=> 4-Acetamidobutanoate. N4-Acetylaminobutanal + NAD+ + H2O <=> 4-Acetamidobutanoate + NADH + H+ (R05050, EC 1.2.1.3). Catalysed by aldehyde dehydrogenase (NAD+): Pmen_0440.
  gamma-L-Glutamylputrescine <=> gamma-Glutamyl-gamma-aminobutyraldehyde. gamma-L-Glutamylputrescine + H2O + Oxygen <=> gamma-Glutamyl-gamma-aminobutyraldehyde + Ammonia + Hydrogen peroxide (R07415, EC 1.4.3.-). Catalysed by gamma-glutamylputrescine oxidase: Pmen_0242, Pmen_1975, Pmen_2636, Pmen_4365.
  (S)-Malate <=> Pyruvate + CO2. (S)-Malate + NADP+ <=> Pyruvate + CO2 + NADPH + H+ (R00216, EC 1.1.1.40). Catalysed by malate dehydrogenase (oxaloacetate-decarboxylating)(NADP+): Pmen_0540.
  D-Galactose <=> alpha-D-Galactose (R10619, EC 5.1.3.3). Catalysed by aldose 1-epimerase: Pmen_3306.
  2-Oxo-2,3-dihydrofuran-5-acetate <=> 3-Oxoadipate. 2-Oxo-2,3-dihydrofuran-5-acetate + H2O <=> 3-Oxoadipate (R02991, EC 3.1.1.24). Catalysed by 3-oxoadipate enol-lactonase: Pmen_1295.
  sn-Glycerol 3-phosphate <=> 1-Acyl-sn-glycerol 3-phosphate. sn-Glycerol 3-phosphate + Acyl-CoA <=> 1-Acyl-sn-glycerol 3-phosphate + CoA (R00851, EC 2.3.1.15). Catalysed by glycerol-3-phosphate O-acyltransferase: Pmen_3091.
  1-Acyl-sn-glycerol 3-phosphate <=> Phosphatidate. Phosphatidate + CoA <=> 1-Acyl-sn-glycerol 3-phosphate + Acyl-CoA (R02241, EC 2.3.1.51). Catalysed by 1-acyl-sn-glycerol-3-phosphate acyltransferase: Pmen_0011, Pmen_1770, Pmen_2584.
  2,5-Dioxopentanoate <=> 2-Oxoglutarate. 2,5-Dioxopentanoate + NADP+ + H2O <=> 2-Oxoglutarate + NADPH + H+ (R00264, EC 1.2.1.26, 1.2.1.3). Catalysed by aldehyde dehydrogenase (NAD+): Pmen_0440; 2,5-dioxopentanoate dehydrogenase: Pmen_0227.
  (S)-1-Pyrroline-5-carboxylate <=> L-Proline. L-Proline + NAD+ <=> (S)-1-Pyrroline-5-carboxylate + NADH + H+ (R01248, EC 1.5.1.2). Catalysed by pyrroline-5-carboxylate reductase: Pmen_4151.
  N6-Hydroxy-L-lysine <=> N6-Acetyl-N6-hydroxy-L-lysine. Acetyl-CoA + N6-Hydroxy-L-lysine <=> CoA + N6-Acetyl-N6-hydroxy-L-lysine (R03168, EC 2.3.1.102). Catalysed by acetyl CoA:N6-hydroxylysine acetyl transferase: Pmen_2862.
  Prephenate <=> 3-(4-Hydroxyphenyl)pyruvate. Prephenate + NAD+ <=> 3-(4-Hydroxyphenyl)pyruvate + CO2 + NADH + H+ (R01728, EC 1.3.1.12). Catalysed by cyclohexadieny/prephenate dehydrogenase / 3-phosphoshikimate 1-carboxyvinyltransferase: Pmen_1852.
  4-Aminobutanoate <=> Succinate semialdehyde. 4-Aminobutanoate + 2-Oxoglutarate <=> Succinate semialdehyde + L-Glutamate (R01648, EC 2.6.1.19). Catalysed by 5-aminovalerate/4-aminobutyrate aminotransferase: Pmen_0232.
  Succinate semialdehyde <=> Succinate. Succinate semialdehyde + NAD+ + H2O <=> Succinate + NADH + H+ (R00713, EC 1.2.1.16). Catalysed by succinate-semialdehyde dehydrogenase / glutarate-semialdehyde dehydrogenase: Pmen_0231, Pmen_3441.
  Succinate semialdehyde <=> Succinate. Succinate semialdehyde + NADP+ + H2O <=> Succinate + NADPH + H+ (R00714, EC 1.2.1.16, 1.2.1.79). Catalysed by succinate-semialdehyde dehydrogenase / glutarate-semialdehyde dehydrogenase: Pmen_0231, Pmen_3441.
  L-Arogenate <=> L-Phenylalanine. L-Arogenate <=> L-Phenylalanine + H2O + CO2 (R00691, EC 4.2.1.51). Catalysed by chorismate mutase / prephenate dehydratase: Pmen_1850.
  L-Ornithine <=> Putrescine. L-Ornithine <=> Putrescine + CO2 (R00670, EC 4.1.1.17). Catalysed by ornithine decarboxylase: Pmen_0801.
  UDP-N-acetyl-alpha-D-glucosamine <=> UDP-N-acetyl-D-mannosamine (R00420, EC 5.1.3.14). Catalysed by UDP-N-acetylglucosamine 2-epimerase (non-hydrolysing): Pmen_1709, Pmen_1873.
  Hexadecanoic acid <=> Palmitoyl-CoA. ATP + Hexadecanoic acid + CoA <=> AMP + Palmitoyl-CoA + Diphosphate (R01280, EC 6.2.1.3). Catalysed by long-chain-fatty-acid---CoA ligase: Pmen_1495, Pmen_1496, Pmen_2464, Pmen_2970.
  Ubiquinone + NADH + H+ => Ubiquinol + NAD+. Ubiquinone + NADH + H+ + 4 H+ <=> Ubiquinol + NAD+ + 4 H+ (R11945, EC 7.1.1.2). Catalysed by NADH-quinone oxidoreductase subunit A: Pmen_2412; NADH-quinone oxidoreductase subunit B: Pmen_2413; NADH-quinone oxidoreductase subunit E: Pmen_2415; NADH-quinone oxidoreductase subunit F: Pmen_2416; NADH-quinone oxidoreductase subunit G: Pmen_2417; NADH-quinone oxidoreductase subunit H: Pmen_2418; NADH-quinone oxidoreductase subunit I: Pmen_2419; NADH-quinone oxidoreductase subunit J: Pmen_2420; NADH-quinone oxidoreductase subunit K: Pmen_2421; NADH-quinone oxidoreductase subunit L: Pmen_2422; NADH-quinone oxidoreductase subunit M: Pmen_2423; NADH-quinone oxidoreductase subunit N: Pmen_2424; NADH-quinone oxidoreductase subunit C/D: Pmen_2414.
  D-Ribose 5-phosphate <=> 5-Phospho-alpha-D-ribose 1-diphosphate. ATP + D-Ribose 5-phosphate <=> AMP + 5-Phospho-alpha-D-ribose 1-diphosphate (R01049, EC 2.7.6.1). Catalysed by ribose-phosphate pyrophosphokinase: Pmen_1055.
  Thiosulfate <=> Sulfate. Thiosulfate + 5 H2O + 8 Ferricytochrome c <=> 2 Sulfate + 8 Ferrocytochrome c + 10 H+ (R10151). Catalysed by sulfur-oxidizing protein SoxY: Pmen_1960.
  2-Oxoadipate <=> Glutaryl-CoA. 2-Oxoadipate + CoA + NAD+ <=> Glutaryl-CoA + CO2 + NADH + H+ (R01933, EC 1.2.1.-). Catalysed by dihydrolipoyl dehydrogenase: Pmen_1104, Pmen_2501; 2-oxoglutarate dehydrogenase E2 component (dihydrolipoamide succinyltransferase): Pmen_2502.
  Malonyl-[acyl-carrier protein] + Hexadecanoyl-[acp] <=> 3-Oxostearoyl-[acp]. Hexadecanoyl-[acp] + Malonyl-[acyl-carrier protein] <=> 3-Oxostearoyl-[acp] + Acyl-carrier protein + CO2 (R07762, EC 2.3.1.179, 2.3.1.41). Catalysed by 3-oxoacyl-[acyl-carrier-protein] synthase I: Pmen_2335, Pmen_2470; 3-oxoacyl-[acyl-carrier-protein] synthase II: Pmen_1630.
  3-Oxostearoyl-[acp] <=> (3R)-3-Hydroxyoctadecanoyl-[acyl-carrier protein]. 3-Oxostearoyl-[acp] + NADPH + H+ <=> (3R)-3-Hydroxyoctadecanoyl-[acyl-carrier protein] + NADP+ (R07763, EC 1.1.1.100). Catalysed by 3-oxoacyl-[acyl-carrier protein] reductase: Pmen_0744, Pmen_1509, Pmen_1628, Pmen_3684.
  (3R)-3-Hydroxyoctadecanoyl-[acyl-carrier protein] <=> (2E)-Octadecenoyl-[acp]. (3R)-3-Hydroxyoctadecanoyl-[acyl-carrier protein] <=> (2E)-Octadecenoyl-[acp] + H2O (R07764, EC 2.3.1.-, 4.2.1.-). Catalysed by 3-hydroxyacyl-[acyl-carrier-protein] dehydratase: Pmen_3042.
  (2E)-Octadecenoyl-[acp] <=> Octadecanoyl-[acyl-carrier protein]. (2E)-Octadecenoyl-[acp] + NADH + H+ <=> Octadecanoyl-[acyl-carrier protein] + NAD+ (R07765, EC 1.3.1.9). Catalysed by enoyl-[acyl-carrier protein] reductase I: Pmen_2056.
  Retinol <=> Retinal. Retinol + NAD+ <=> Retinal + NADH + H+ (R02124, EC 1.1.1.1). Catalysed by S-(hydroxymethyl)glutathione dehydrogenase / alcohol dehydrogenase: Pmen_3028; alcohol dehydrogenase, propanol-preferring: Pmen_0120.
  CoA <=> Acyl-carrier protein. CoA + Apo-[acyl-carrier protein] <=> Adenosine 3',5'-bisphosphate + Acyl-carrier protein (R01625, EC 2.7.8.7). Catalysed by enterobactin synthetase component D / holo-[acyl-carrier protein] synthase: Pmen_3148.
  Acyl-carrier protein <=> Pantetheine 4'-phosphate. Acyl-carrier protein + H2O <=> Pantetheine 4'-phosphate + Apo-[acyl-carrier protein] (R01623, EC 3.1.4.14). Catalysed by acyl carrier protein phosphodiesterase: Pmen_1122.
  Pantetheine 4'-phosphate <=> Dephospho-CoA. Dephospho-CoA + H2O <=> Pantetheine 4'-phosphate + AMP (R03036, EC 3.6.1.9). Catalysed by nucleoside triphosphate diphosphatase: Pmen_1736.
  Acetoacetyl-CoA <=> Acetoacetate. Succinyl-CoA + Acetoacetate <=> Succinate + Acetoacetyl-CoA (R00410, EC 2.8.3.5). Catalysed by 3-oxoacid CoA-transferase subunit A: Pmen_1140; 3-oxoacid CoA-transferase subunit B: Pmen_1139.
  Acetoacetyl-CoA <=> Acetoacetate. ATP + Acetoacetate + CoA <=> AMP + Diphosphate + Acetoacetyl-CoA (R01357, EC 6.2.1.16). Catalysed by acetoacetyl-CoA synthetase: Pmen_2028.
  (S)-3-Hydroxybutanoyl-CoA <=> (R)-3-Hydroxybutanoyl-CoA (R03276, EC 5.1.2.3). Catalysed by 3-hydroxyacyl-CoA dehydrogenase / enoyl-CoA hydratase / 3-hydroxybutyryl-CoA epimerase: Pmen_2590; 3-hydroxyacyl-CoA dehydrogenase / enoyl-CoA hydratase / 3-hydroxybutyryl-CoA epimerase / enoyl-CoA isomerase: Pmen_1580.
  (R)-3-Hydroxybutanoyl-CoA <=> Poly-beta-hydroxybutyrate. n (R)-3-Hydroxybutanoyl-CoA <=> Poly-beta-hydroxybutyrate + n CoA (R04254, EC 2.3.1.304). Catalysed by poly[(R)-3-hydroxyalkanoate] polymerase subunit PhaC: Pmen_0528, Pmen_0530.
  3-Oxopropanoate <=> beta-Alanine. L-Alanine + 3-Oxopropanoate <=> Pyruvate + beta-Alanine (R00907, EC 2.6.1.18). Catalysed by beta-alanine--pyruvate transaminase: Pmen_3695.
  Propanoyl-CoA <=> Propanoyl phosphate. Propanoyl-CoA + Orthophosphate <=> Propanoyl phosphate + CoA (R00921, EC 2.3.1.8). Catalysed by phosphate acetyltransferase: Pmen_3645.
  Propanoyl-CoA <=> 2-Methylacetoacetyl-CoA. Propanoyl-CoA + Acetyl-CoA <=> CoA + 2-Methylacetoacetyl-CoA (R00927, EC 2.3.1.16). Catalysed by acetyl-CoA acyltransferase: Pmen_1581, Pmen_3228.
  Propanoyl-CoA <=> Enzyme N6-(S-propyldihydrolipoyl)lysine. Propanoyl-CoA + Enzyme N6-(dihydrolipoyl)lysine <=> CoA + Enzyme N6-(S-propyldihydrolipoyl)lysine (R10998, EC 2.3.1.168). Catalysed by 2-oxoisovalerate dehydrogenase E2 component (dihydrolipoyl transacylase): Pmen_3245.
  Fumarate <=> L-Aspartate. L-Aspartate <=> Fumarate + Ammonia (R00490, EC 4.3.1.1). Catalysed by aspartate ammonia-lyase: Pmen_0128.
  L-Glutamate <=> L-Glutamine. L-Glutamine + H2O <=> L-Glutamate + Ammonia (R00256, EC 3.5.1.2, 6.3.5.5). Catalysed by glutaminase: Pmen_0139; carbamoyl-phosphate synthase large subunit: Pmen_3620; carbamoyl-phosphate synthase small subunit: Pmen_3621.
  2-Oxoglutaramate <=> 2-Oxoglutarate. 2-Oxoglutaramate + H2O <=> 2-Oxoglutarate + Ammonia (R00269, EC 3.5.1.3). Catalysed by omega-amidase: Pmen_3494.
  L-Glutamate <=> D-Glutamate (R00260, EC 5.1.1.3). Catalysed by glutamate racemase: Pmen_1063.
  2-Oxoglutarate <=> L-Glutamate. 2 L-Glutamate + NADP+ <=> L-Glutamine + 2-Oxoglutarate + NADPH + H+ (R00114, EC 1.4.1.13). Catalysed by glutamate synthase (NADPH) large chain: Pmen_0550; glutamate synthase (NADPH) small chain: Pmen_0551.
  L-Glutamate <=> (S)-1-Pyrroline-5-carboxylate. (S)-1-Pyrroline-5-carboxylate + NAD+ + 2 H2O <=> L-Glutamate + NADH + H+ (R00707, EC 1.2.1.88). Catalysed by RHH-type transcriptional regulator, proline utilization regulon repressor / proline dehydrogenase / delta 1-pyrroline-5-carboxylate dehydrogenase: Pmen_1110.
  2-Oxoglutarate <=> L-Glutamate. L-Glutamate + NAD+ + H2O <=> 2-Oxoglutarate + Ammonia + NADH + H+ (R00243, EC 1.4.1.2). Catalysed by glutamate dehydrogenase: Pmen_2928.
  Glyoxylate <=> 2-Hydroxy-3-oxopropanoate. 2 Glyoxylate <=> 2-Hydroxy-3-oxopropanoate + CO2 (R00013, EC 4.1.1.47). Catalysed by tartronate-semialdehyde synthase: Pmen_2769.
  (4R)-4-Hydroxy-2-oxoglutarate <=> L-erythro-4-Hydroxyglutamate. L-erythro-4-Hydroxyglutamate + 2-Oxoglutarate <=> (4R)-4-Hydroxy-2-oxoglutarate + L-Glutamate (R05052, EC 2.6.1.1). Catalysed by aspartate aminotransferase: Pmen_3114.
  L-erythro-4-Hydroxyglutamate <=> L-1-Pyrroline-3-hydroxy-5-carboxylate. L-1-Pyrroline-3-hydroxy-5-carboxylate + NAD+ + 2 H2O <=> L-erythro-4-Hydroxyglutamate + NADH + H+ (R04444, EC 1.2.1.88). Catalysed by RHH-type transcriptional regulator, proline utilization regulon repressor / proline dehydrogenase / delta 1-pyrroline-5-carboxylate dehydrogenase: Pmen_1110.
  L-erythro-4-Hydroxyglutamate <=> L-1-Pyrroline-3-hydroxy-5-carboxylate. L-1-Pyrroline-3-hydroxy-5-carboxylate + NADP+ + 2 H2O <=> L-erythro-4-Hydroxyglutamate + NADPH + H+ (R04445, EC 1.2.1.88). Catalysed by RHH-type transcriptional regulator, proline utilization regulon repressor / proline dehydrogenase / delta 1-pyrroline-5-carboxylate dehydrogenase: Pmen_1110.
  L-erythro-4-Hydroxyglutamate <=> L-4-Hydroxyglutamate semialdehyde. L-erythro-4-Hydroxyglutamate + NADH + H+ <=> L-4-Hydroxyglutamate semialdehyde + NAD+ + H2O (R05051, EC 1.2.1.88). Catalysed by RHH-type transcriptional regulator, proline utilization regulon repressor / proline dehydrogenase / delta 1-pyrroline-5-carboxylate dehydrogenase: Pmen_1110.
  Glyoxylate <=> Glycolate. Glycolate + Acceptor <=> Glyoxylate + Reduced acceptor (R00476, EC 1.1.99.14). Catalysed by glycolate dehydrogenase FAD-linked subunit: Pmen_0203; glycolate dehydrogenase FAD-binding subunit: Pmen_0202; glycolate dehydrogenase iron-sulfur subunit: Pmen_0201.
